One subsystem of AGORA2 Staphylococcus aureus KT 314250, a genome-scale metabolic model of Staphylococcus aureus KT 314250, version 2.01: 7 reactions and 8 genes.

1. 1-pyrroline-5-carboxylate dehydrogenase, EC 1.5.1.12
   1-Pyrroline-5-carboxylate + 2 H2O + NAD+ → L-glutamate + H+ + NADH  (cytosol)
   Genes: C429_RS10675
   MetaNetX MNXR69619

2. Glutamine Synthetase, EC 6.3.1.2
   ATP + L-glutamate + Ammonium → ADP + L-glutamine + H+ + phosphate  (cytosol)
   Genes: 1231383.3.1787_18.peg
   Rhea 16172; KEGG R00253; MetaNetX MNXR100024

3. L-Glutamate:NADP+ oxidoreductase (transaminating), EC 1.4.1.13
   2 L-glutamate + NADP+ ⇌ 2-Oxoglutarate + L-glutamine + H+ + NADPH  (cytosol)
   Genes: C429_RS14360 and C429_RS14355
   MetaNetX MNXR31609

4. D-alanine transaminase, EC 2.6.1.21
   2-Oxoglutarate + D-alanine ⇌ D-Glutamate + Pyruvate  (cytosol)
   Genes: C429_RS16335
   MetaNetX MNXR629

5. glutamate racemase, EC 5.1.1.3
   D-Glutamate ⇌ L-glutamate  (cytosol)
   Genes: 1231383.3.2576.peg
   MetaNetX MNXR31606

6. glutamate synthase (NADH2), EC 1.4.1.13
   2-Oxoglutarate + L-glutamine + H+ + NADH → 2 L-glutamate + NAD+  (cytosol)
   Genes: 1231383.3.2037_1.peg or 1231383.3.2038_2.peg
   MetaNetX MNXR31608

7. 1-pyrroline-5-carboxylate dehydrogenase, EC 1.5.1.12
   L-Glutamate 5-semialdehyde + H2O + NAD+ → L-glutamate + 2 H+ + NADH  (cytosol)
   Genes: C429_RS10675
   MetaNetX MNXR32297

Genes: C429_RS16335, 1231383.3.1787_18.peg, C429_RS14360, C429_RS14355, 1231383.3.2576.peg, 1231383.3.2037_1.peg, 1231383.3.2038_2.peg, C429_RS10675

Subsystem: Glutamate metabolism